D-Glutamine and D-glutamate metabolism in Veillonella dispar
Subsystem of Veillonella_dispar (ChildrenGutMicrobialGEMs), a genome-scale metabolic model of Veillonella dispar. It holds 3 reactions.

- L-Glutamate <=> D-Glutamate in the cytosol. L-Glutamate racemase (EC 5.1.1.3), no gene assigned.
- ATP + D-Glutamate + UDP-N-acetylmuramoyl-L-alanine => H+ + ADP + Phosphate + UDP-N-acetylmuramoyl-L-alanyl-D-glutamate in the cytosol. UDP-N-acetylmuramoyl-L-alanine:D-glutamate ligase(ADP-forming) (EC 6.3.2.9), no gene assigned.
- ATP + L-Alanine + UDP-MurNAc => H+ + ADP + Phosphate + UDP-N-acetylmuramoyl-L-alanine in the cytosol. UDP-N-acetylmuramate:L-alanine ligase (ADP-forming) (EC 6.3.2.8), no gene assigned.